AGORA2 Salmonella enterica subsp enterica serovar Muenchen str 2009K 0951: Aminosugar metabolism
Organism: Salmonella enterica subsp enterica serovar Muenchen str 2009K 0951
20 reactions and 36 genes.

1. N-Acetylneuraminate lyase, EC 4.1.3.3
   N-acetylneuraminate => N-acetyl-D-mannosamine + Pyruvate  (cytosol)
   Genes: (L097_RS16460 or WP_001029667.1) or (WP_001029667.1 or L097_RS16460)
   Rhea 23299; KEGG R01811; MetaNetX MNXR95296

2. N-Acetyl-D-Mannosamine Kinase, EC 2.7.1.60
   N-acetyl-D-mannosamine + ATP => N-acetyl-D-mannosamine 6-phosphate(2-) + ADP + proton  (cytosol)
   Genes: WP_000208970.1 or WP_024154404.1 or L097_RS16445
   Rhea 25256; KEGG R02705; MetaNetX MNXR95805

3. N-acetylmannosamine 6-phosphate epimerase, EC 5.1.3.9
   N-acetyl-D-mannosamine 6-phosphate(2-) <=> N-acetyl-D-glucosamine 6-phosphate(2-)  (cytosol)
   Genes: WP_000054448.1 or L097_RS23395 or L097_RS16450 or WP_001669267.1
   MetaNetX MNXR81674

4. Phosphoacetylglucosamine Mutase, EC 5.4.2.3
   N-acetyl-D-glucosamine 6-phosphate(2-) <=> N-Acetyl-D-glucosamine 1-phosphate  (cytosol)
   Genes: L097_RS11545 or WP_000816454.1
   MetaNetX MNXR95250

5. UDP-N-Acetylglucosamine Diphosphorylase, EC 2.7.7.23
   N-Acetyl-D-glucosamine 1-phosphate + proton + UTP => Diphosphate + UDP-N-acetyl-alpha-D-glucosamine(2-)  (cytosol)
   Genes: 1328333.3.379_5_4.peg
   MetaNetX MNXR105033

6. UDP-N-acetylglucosamine 2-epimerase, EC 5.1.3.14
   UDP-N-acetyl-alpha-D-glucosamine(2-) <=> UDP-N-acetyl-D-mannosamine  (cytosol)
   Genes: L097_RS12395 or WP_000866676.1
   MetaNetX MNXR55976

7. UDP-N-acetyl-D-mannosamine oxidoreductase, EC 1.1.1.336
   Water + 2 Nicotinamide adenine dinucleotide + UDP-N-acetyl-D-mannosamine => 3 proton + 2 Nicotinamide adenine dinucleotide - reduced + UDP-N-acetyl-D-mannosaminouronate  (cytosol)
   Genes: WP_000011236.1 or L097_RS12390
   MetaNetX MNXR55975

8. UDP-N-acetyl-D-glucosamine 2-epimerase (Hydrolysis), EC 3.2.1.183, 5.1.3.14, 5.1.3.7
   Water + UDP-N-acetyl-alpha-D-glucosamine(2-) <=> N-acetyl-D-mannosamine + proton + UDP  (cytosol)
   Genes: WP_000866676.1 or L097_RS12395
   KEGG R00414; MetaNetX MNXR105025

9. UDP-N-Acetylglucosamine 4-Epimerase, EC 5.1.3.7
   UDP-N-acetyl-alpha-D-glucosamine(2-) <=> UDP-N-acetyl-D-galactosamine(2-)  (cytosol)
   Genes: L097_RS18650 or (L097_RS18650 or WP_001265465.1)
   MetaNetX MNXR55978

10. UDP-N-acetylglucosamine acyltransferase, EC 2.3.1.129
   (R)-3-Hydroxytetradecanoyl-[acyl-carrier protein] + UDP-N-acetyl-alpha-D-glucosamine(2-) <=> acyl carrier protein + UDP-3-O-(3-hydroxytetradecanoyl)-N-acetylglucosamine  (cytosol)
   Genes: L097_RS17770 or WP_000565950.1
   MetaNetX MNXR38095

11. UDP-N-acetylglucosamine 1-carboxyvinyltransferase (EC 2.5.1.7)
   Phosphoenolpyruvate + UDP-N-acetyl-alpha-D-glucosamine(2-) <=> hydrogenphosphate + UDP-N-acetyl-3-O-(1-carboxyvinyl)-D-glucosamine  (cytosol)
   Genes: WP_000357288.1 or L097_RS16295
   MetaNetX MNXR55980

12. N-Acetylglucosamine-6-Phosphate Deacetylase, EC 3.5.1.25
   N-acetyl-D-glucosamine 6-phosphate(2-) + Water => Acetate + D-Glucosamine 6-phosphate  (cytosol)
   Genes: WP_000271186.1 or L097_RS22130
   Rhea 22939; KEGG R02059; MetaNetX MNXR95528

13. Glucosamine-6-Phosphate Deaminase, EC 3.5.99.6
   D-Glucosamine 6-phosphate + Water => D-Fructose 6-phosphate + Ammonium  (cytosol)
   Genes: L097_RS22135 or L097_RS27720 or WP_071602175.1 or WP_001237059.1
   Rhea 12175; KEGG R00765; MetaNetX MNXR99905

14. Glutamine-Fructose-6-Phosphate Transaminase, EC 2.6.1.16
   D-Fructose 6-phosphate + L-glutamine => D-Glucosamine 6-phosphate + L-glutamate  (cytosol)
   Genes: 1328333.3.2347.peg or 1328333.3.380.peg
   MetaNetX MNXR100107

15. Hexosaminidase, EC 3.2.1.52
   N,N-diacetylchitobiose + Water <=> 2 N-acetyl-D-glucosamine  (cytosol)
   Genes: WP_000529340.1
   MetaNetX MNXR5635

16. N-Acetylglucosamine Kinase, EC 2.7.1.59
   N-acetyl-D-glucosamine + ATP => N-acetyl-D-glucosamine 6-phosphate(2-) + ADP + proton  (cytosol)
   Rhea 17420; KEGG R01201; MetaNetX MNXR95249

17. CDPglucose 4,6-hydro-lyase, EC 4.2.1.45
   CDPglucose => CDP-4-dehydro-6-deoxy-D-glucose + Water  (cytosol)
   Genes: L097_RS21195 or (L097_RS18580 or WP_024154357.1)
   MetaNetX MNXR15051

18. UDPglucosamine 4-epimerase
   UDP-glucosamine <=> UDP-galactosamine  (cytosol)
   Genes: WP_001265465.1 or L097_RS18650

19. Hexokinase (D-Glucosamine:ATP), EC 2.7.1.1, 2.7.1.8
   ATP + D-Glucosamine => ADP + D-Glucosamine 6-phosphate + proton  (cytosol)
   Rhea 10951; KEGG R01961; MetaNetX MNXR100613

20. UDPgalactopyranose mutase, EC 5.4.99.9
   UDP-D-galactose(2-) => UDP-D-galacto-1,4-furanose  (cytosol)
   Genes: L097_RS22315 or WP_001521816.1
   MetaNetX MNXR55999